Citrate cycle (TCA cycle) in Lacticaseibacillus rhamnosus
Subsystem of Lactobacillus rhamnosus LOCK900 (Tjmoutinho/Lactobacillus), a genome-scale metabolic model of Lacticaseibacillus rhamnosus. It holds 3 reactions and 2 genes.
The model file names no subsystems; reactions are grouped by the subsystem or pathway that their identifiers have in BiGG, VMH, KEGG or MetaCyc, so a group may be only a fragment of its pathway.

1. (S)-malate hydro-lyase (fumarate-forming) (rxn00799_c), EC 4.2.1.2
   L-Malate ⇌ H2O + Fumarate  (cytosol)
   Genes: 1316933_._3_._peg_._2337

2. 3-Carboxy-1-hydroxypropyl-ThPP:lipoamde (rxn02376_c), EC 1.2.4.2
   Lipoamide + 3-Carboxy-1-hydroxypropyl-ThPP ⇌ TPP + S-Succinyldihydrolipoamide  (cytosol)
   Genes: 1316933_._3_._peg_._487

3. 2-Oxoglutarate:Thiamin diphosphate 2-oxidoreductase(decarboxylating (rxn00441_c), EC 1.2.4.2
   2-Oxoglutarate + TPP + H+ → CO2 + 3-Carboxy-1-hydroxypropyl-ThPP  (cytosol)
   Genes: 1316933_._3_._peg_._487

Genes: 1316933_._3_._peg_._487, 1316933_._3_._peg_._2337